# De Novo Triacylglycerol Biosynthesis TG(a-21:0/i-19:0/i-24:0) (SMP0106949, PW107990)

Organism: Rattus norvegicus
Category: Metabolic

## Steps
1. NADH + Dihydroxyacetone phosphate + Hydrogen Ion => NAD + Glycerol 3-phosphate; enzyme: Glycerol-3-phosphate dehydrogenase [NAD(+)], cytoplasmic (Gpd1l)
2. Anteisoheneicosanoyl-CoA + Glycerol 3-phosphate => Coenzyme A + LPA(a-21:0/0:0); enzyme: Glycerol-3-phosphate acyltransferase 2, mitochondrial (Gpat2)
3. Transport: LPA(a-21:0/0:0) [Mitochondrial Outer Membrane] => LPA(a-21:0/0:0) [Endoplasmic Reticulum Membrane]
4. Isononadecanoyl-CoA + LPA(a-21:0/0:0) => Coenzyme A + PA(a-21:0/i-19:0); enzyme: 1-acylglycerol-3-phosphate O-acyltransferase 1
5. Water + PA(a-21:0/i-19:0) => DG(a-21:0/i-19:0/0:0) + Phosphate; enzyme: Lipin 2
6. DG(a-21:0/i-19:0/0:0) + Isotetracosanoyl-CoA => Coenzyme A + TG(a-21:0/i-19:0/i-24:0); enzyme: Diacylglycerol O-acyltransferase (Dgat1)

## Linked pathways
Glycolysis via Dihydroxyacetone phosphate

## Proteins
Glycerol-3-phosphate dehydrogenase [NAD(+)] (Gpd1l, D3ZAP9); Glycerol-3-phosphate acyltransferase 2, mitochondrial (Gpat2, D3ZI76); 1-acylglycerol-3-phosphate O-acyltransferase 1; Lipin 2; Diacylglycerol O-acyltransferase 1 (Dgat1, Q9ERM3)

## Metabolites
Anteisoheneicosanoyl-CoA; Coenzyme A; DG(a-21:0/i-19:0/0:0); Dihydroxyacetone phosphate; Glycerol 3-phosphate; Hydrogen Ion; Isononadecanoyl-CoA; Isotetracosanoyl-CoA; LPA(a-21:0/0:0); NAD; NADH; PA(a-21:0/i-19:0); Phosphate; TG(a-21:0/i-19:0/i-24:0); Water

## Summary
A triglyceride (TG, triacylglycerol, TAG, or triacylglyceride) is an ester derived from glycerol and three fatty acids. Triglycerides are the main constituents of body fat in humans and other animals, as well as vegetable fat. They are also present in the blood to enable the bidirectional transference of adipose fat and blood glucose from the liver, and are a major component of human skin oils (Wikipedia). De novo biosynthesis of triglycerides is also known as the phosphatidic acid pathway, and it is mainly associated with the liver and adipose tissue. All membrane-localized enzymes are coloured dark green in the image. First, dihydroxyacetone phosphate (or glycerone phosphate) from glycolysis is used by the cytosolic enzyme glycerol-3-phosphate dehydrogenase [NAD(+)] to synthesize sn-glycerol 3-phosphate. Second, the mitochondrial outer membrane enzyme glycerol-3-phosphate acyltransferase esterifies an acyl-group to the sn-1 position of sn-glycerol 3-phosphate to form 1-acyl-sn-glycerol 3-phosphate (lysophosphatidic acid or LPA). The next three steps are localized to the endoplasmic reticulum membrane. The enzyme 1-acyl-sn-glycerol-3-phosphate acyltransferase converts LPA into phosphatidic acid (1,2-diacyl-sn-glycerol 3-phosphate) by esterifying an acyl-group to the sn-2 position of the glycerol backbone. Next, magnesium-dependent phosphatidate phosphatase catalyzes the conversion of phosphatidic acid into diacylglycerol. Last, the enzyme diacylglycerol O-acyltransferase synthesizes triacylglycerol from diacylglycerol and a fatty acyl-CoA.